bin3.fa_assembly.RAST.mdl (vicru93/Community-scale-metabolic-modelling-in-AD): Alanine, aspartate and glutamate metabolism
Organism: an organism or community that the file does not name
13 reactions and 29 genes.
The model file names no subsystems; reactions are grouped by the subsystem or pathway that their identifiers have in BiGG, VMH, KEGG or MetaCyc, so a group may be only a fragment of its pathway.

1. Succinate-semialdehyde:NAD+ oxidoreductase (rxn00508_c0), EC 1.2.1.16, 1.2.1.24
   H2O + NAD + 4-Oxobutanoate → NADH + Succinate + 2 H+  (cytosol)
   Genes: bin3.fa_assembly.RAST.CDS.1958

2. Carbon-dioxide:ammonia ligase (ADP-forming,carbamate-phosphorylating) (rxn00113_c0), EC 6.3.4.16
   H2O + 2 ATP + CO2 + NH3 → 2 ADP + Phosphate + 3 H+ + Carbamoylphosphate  (cytosol)
   Genes: bin3.fa_assembly.RAST.CDS.877_mRNA and bin3.fa_assembly.RAST.CDS.877

3. L-Alanine:glyoxylate aminotransferase (rxn00272_c0), EC 2.6.1.44
   L-Alanine + Glyoxalate → Pyruvate + Glycine  (cytosol)

4. L-Citrulline:L-aspartate ligase (AMP-forming) (rxn01434_c0), EC 6.3.4.5
   ATP + L-Aspartate + Citrulline → PPi + AMP + 2 H+ + L-Argininosuccinate  (cytosol)

5. 2-(Nomega-L-arginino)succinate arginine-lyase (fumarate-forming) (rxn00802_c0), EC 4.3.2.1
   L-Argininosuccinate ⇌ L-Arginine + Fumarate  (cytosol)
   Genes: bin3.fa_assembly.RAST.CDS.2072 and bin3.fa_assembly.RAST.CDS.2072_mRNA

6. L-aspartate:L-glutamine amido-ligase (AMP-forming) (rxn00416_c0), EC 6.3.5.4
   H2O + ATP + L-Aspartate + L-Glutamine → PPi + AMP + L-Glutamate + 2 H+ + L-Asparagine  (cytosol)
   Genes: bin3.fa_assembly.RAST.CDS.3552_mRNA and bin3.fa_assembly.RAST.CDS.1419_mRNA and bin3.fa_assembly.RAST.CDS.1419 and bin3.fa_assembly.RAST.CDS.3552

7. L-glutamine:D-fructose-6-phosphate isomerase (deaminating) (rxn00555_c0), EC 2.6.1.16
   L-Glutamine + D-fructose-6-phosphate ⇌ L-Glutamate + D-Glucosamine phosphate  (cytosol)
   Genes: bin3.fa_assembly.RAST.CDS.530_mRNA and bin3.fa_assembly.RAST.CDS.530

8. L-Glutamate:NAD+ oxidoreductase (deaminating) (rxn00182_c0), EC 1.4.1.2, 1.4.1.4, 1.4.1.3
   H2O + NAD + L-Glutamate ⇌ NADH + NH3 + 2-Oxoglutarate + H+  (cytosol)
   Genes: bin3.fa_assembly.RAST.CDS.1885 and bin3.fa_assembly.RAST.CDS.1885_mRNA

9. L-Glutamate:NADP+ oxidoreductase (deaminating) (rxn00184_c0), EC 1.4.1.3, 1.4.1.4
   H2O + NADP + L-Glutamate ⇌ NADPH + NH3 + 2-Oxoglutarate + H+  (cytosol)
   Genes: bin3.fa_assembly.RAST.CDS.3295 and bin3.fa_assembly.RAST.CDS.3295_mRNA

10. L-Aspartate:2-oxoglutarate aminotransferase (rxn00260_c0), EC 2.6.1.1
   2-Oxoglutarate + L-Aspartate ⇌ L-Glutamate + Oxaloacetate  (cytosol)
   Genes: (bin3.fa_assembly.RAST.CDS.2504 and bin3.fa_assembly.RAST.CDS.935_mRNA and bin3.fa_assembly.RAST.CDS.2834 and bin3.fa_assembly.RAST.CDS.935 and bin3.fa_assembly.RAST.CDS.988 and bin3.fa_assembly.RAST.CDS.1177) or (bin3.fa_assembly.RAST.CDS.2834 and bin3.fa_assembly.RAST.CDS.2504 and bin3.fa_assembly.RAST.CDS.988)

11. L-Glutamate:ammonia ligase (ADP-forming) (rxn00187_c0), EC 6.3.1.2
   ATP + NH3 + L-Glutamate → ADP + Phosphate + L-Glutamine + H+  (cytosol)
   Genes: bin3.fa_assembly.RAST.CDS.1856 and bin3.fa_assembly.RAST.CDS.3298 and bin3.fa_assembly.RAST.CDS.3298_mRNA and bin3.fa_assembly.RAST.CDS.1856_mRNA

12. L-Glutamine amidohydrolase (rxn00189_c0), EC 3.5.1.2, 3.5.1.38, 6.3.5.4, 6.3.5.5
   H2O + L-Glutamine → NH3 + L-Glutamate  (cytosol)
   Genes: bin3.fa_assembly.RAST.CDS.3614 and bin3.fa_assembly.RAST.CDS.3613_mRNA and bin3.fa_assembly.RAST.CDS.3614_mRNA and bin3.fa_assembly.RAST.CDS.3613

13. L-Glutamate:NADP+ oxidoreductase (transaminating) (rxn00085_c0), EC 1.4.1.13
   NADP + 2 L-Glutamate ⇌ NADPH + 2-Oxoglutarate + L-Glutamine + H+  (cytosol)
   Genes: bin3.fa_assembly.RAST.CDS.3295 and bin3.fa_assembly.RAST.CDS.3295_mRNA

Genes: bin3.fa_assembly.RAST.CDS.3552_mRNA, bin3.fa_assembly.RAST.CDS.1419_mRNA, bin3.fa_assembly.RAST.CDS.1419, bin3.fa_assembly.RAST.CDS.3552, bin3.fa_assembly.RAST.CDS.2072, bin3.fa_assembly.RAST.CDS.2072_mRNA, bin3.fa_assembly.RAST.CDS.530_mRNA, bin3.fa_assembly.RAST.CDS.530, bin3.fa_assembly.RAST.CDS.1885, bin3.fa_assembly.RAST.CDS.1885_mRNA, bin3.fa_assembly.RAST.CDS.1958, bin3.fa_assembly.RAST.CDS.1856, bin3.fa_assembly.RAST.CDS.3298, bin3.fa_assembly.RAST.CDS.3298_mRNA, bin3.fa_assembly.RAST.CDS.1856_mRNA, bin3.fa_assembly.RAST.CDS.877_mRNA, bin3.fa_assembly.RAST.CDS.877, bin3.fa_assembly.RAST.CDS.3614, bin3.fa_assembly.RAST.CDS.3613_mRNA, bin3.fa_assembly.RAST.CDS.3614_mRNA, bin3.fa_assembly.RAST.CDS.3613, bin3.fa_assembly.RAST.CDS.3295, bin3.fa_assembly.RAST.CDS.3295_mRNA, bin3.fa_assembly.RAST.CDS.2504, bin3.fa_assembly.RAST.CDS.935_mRNA, bin3.fa_assembly.RAST.CDS.2834, bin3.fa_assembly.RAST.CDS.935, bin3.fa_assembly.RAST.CDS.988, bin3.fa_assembly.RAST.CDS.1177